Folate biosynthesis in an organism or community that the file does not name
Subsystem of SRR9220163.asm1 (Gibbons-Lab/2021_microbiome_course_data), a genome-scale metabolic model of an organism or community that the file does not name. It holds 6 reactions and 1 gene.
The model file names no subsystems; reactions are grouped by the subsystem or pathway that their identifiers have in BiGG, VMH, KEGG or MetaCyc, so a group may be only a fragment of its pathway.

reaction | equation | compartment | EC | gene rule | PMID
DACL | 4-aminobenzoate-glutamate + H2O + H+ ⇌ 4-Aminobenzoate + D-Glutamate | cytosol | - | - | -
DHPS: Dihydropteroate synthase | 2 Amino 4 hydroxy 6 hydroxymethyl 7 8 dihydropteridine + 4-Aminobenzoate → Dihydropteroate + H2O | cytosol | - | - | -
DHFOR: Dihydrofolate:NAD+ oxidoreductase | Folate + H+ + NADH → 7,8-Dihydrofolate + NAD+ | cytosol | 1.5.1.3 | k141_48_105 | -
DHNPA: Dihydroneopterin aldolase | Dihydroneopterin → 2 Amino 4 hydroxy 6 hydroxymethyl 7 8 dihydropteridine + Glycolaldehyde | cytosol | - | - | -
THFOR1: 5,6,7,8-Tetrahydrofolate:NAD+ oxidoreductase | Folate + 2 H+ + 2 NADH → 2 NAD+ + 5,6,7,8-Tetrahydrofolate | cytosol | 1.5.1.3 | k141_48_105 | -
THFOR2: 5,6,7,8-Tetrahydrofolate:NADP+ oxidoreductase | Folate + 2 H+ + 2 NADPH → 2 NADP+ + 5,6,7,8-Tetrahydrofolate | cytosol | 1.5.1.3 | k141_48_105 | -